One subsystem of BiGGr 562_29093, a genome-scale metabolic model of Escherichia coli (genome 562.29093): 128 reactions and 85 genes.
The model file names no subsystems; reactions are grouped by the subsystem or pathway that their identifiers have in BiGG, VMH, KEGG or MetaCyc, so a group may be only a fragment of its pathway.

- P(1),P(5)-bis(5'-adenosyl) pentaphosphate(5-) + H2O → ADP(3-) + ATP(4-) + 2 hydron in the cytosol. Ap5A hydrolase (EC 3.6.1.61), encoded by ALAOHMFO_03996.
- ATP(4-) + dGDP(3-) ⇌ ADP(3-) + dGTP(4-) in the cytosol. nucleoside-diphosphate kinase (ATP:dGDP) (EC 2.7.4.6), encoded by ALAOHMFO_04433 or ALAOHMFO_01612.
- ATP(4-) + dUDP(3-) ⇌ ADP(3-) + dUTP(4-) in the cytosol. nucleoside-diphosphate kinase (ATP:dUDP) (EC 2.7.4.6), encoded by ALAOHMFO_04433 or ALAOHMFO_01612.
- ATP(4-) + dADP(3-) ⇌ ADP(3-) + dATP(4-) in the cytosol. nucleoside-diphosphate kinase (ATP:dADP) (EC 2.7.4.6), encoded by ALAOHMFO_04433 or ALAOHMFO_01612.
- adenosine 5'-monophosphate(2-) + ITP(4-) ⇌ ADP(3-) + IDP(3-) in the cytosol. adentylate kinase (ITP), encoded by ALAOHMFO_04433.
- ATP(4-) + uridine 5'-monophosphate(2-) ⇌ ADP(3-) + UDP(3-) in the cytosol. UMP kinase (EC 2.7.4.14, 2.7.4.22, 2.7.4.4), encoded by ALAOHMFO_04928 or ALAOHMFO_04112.
- ATP(4-) + dCDP(3-) ⇌ ADP(3-) + dCTP(4-) in the cytosol. nucleoside-diphosphate kinase (ATP:dCDP) (EC 2.7.4.6), encoded by ALAOHMFO_04433 or ALAOHMFO_01612.
- adenosine 5'-monophosphate(2-) + ATP(4-) ⇌ 2 ADP(3-) in the cytosol. adenylate kinase (EC 2.7.4.3), encoded by ALAOHMFO_04433.
- ATP(4-) + UDP(3-) ⇌ ADP(3-) + UTP(4-) in the cytosol. nucleoside-diphosphate kinase (ATP:UDP) (EC 2.7.4.6), encoded by ALAOHMFO_04433 or ALAOHMFO_01612.
- ATP(4-) + CDP(3-) ⇌ ADP(3-) + CTP(4-) in the cytosol. nucleoside-diphosphate kinase (ATP:CDP) (EC 2.7.4.6), encoded by ALAOHMFO_01612 or ALAOHMFO_04433.
- ATP(4-) + dTDP(3-) ⇌ ADP(3-) + dTTP(4-) in the cytosol. nucleoside-diphosphate kinase (ATP:dTDP) (EC 2.7.4.6), encoded by ALAOHMFO_04433 or ALAOHMFO_01612.
- ATP(4-) + 2'-deoxyguanosine 5'-monophosphate(2-) ⇌ ADP(3-) + dGDP(3-) in the cytosol. deoxyguanylate kinase (dGMP:ATP) (EC 2.7.4.12, 2.7.4.13, 2.7.4.8), encoded by ALAOHMFO_02990.
- ATP(4-) + dTMP(2-) ⇌ ADP(3-) + dTDP(3-) in the cytosol. dTMP kinase (EC 2.7.4.12, 2.7.4.13, 2.7.4.9), encoded by ALAOHMFO_00834.
- ATP(4-) + GDP(3-) ⇌ ADP(3-) + GTP(4-) in the cytosol. nucleoside-diphosphate kinase (ATP:GDP) (EC 2.7.4.6), encoded by ALAOHMFO_04433 or ALAOHMFO_01612.
- adenosine 5'-monophosphate(2-) + GTP(4-) ⇌ ADP(3-) + GDP(3-) in the cytosol. adentylate kinase (GTP) (EC 2.7.4.10, 2.7.4.4), encoded by ALAOHMFO_04433.
- ATP(4-) + cytidine 5'-monophosphate(2-) ⇌ ADP(3-) + CDP(3-) in the cytosol. cytidylate kinase (CMP) (EC 2.7.4.14, 2.7.4.25), encoded by ALAOHMFO_04928.
- ATP(4-) + 2'-deoxycytosine 5'-monophosphate(2-) ⇌ ADP(3-) + dCDP(3-) in the cytosol. cytidylate kinase (dCMP) (EC 2.7.4.13, 2.7.4.14, 2.7.4.25), encoded by ALAOHMFO_04928.
- ATP(4-) + guanosine 5'-monophosphate(2-) ⇌ ADP(3-) + GDP(3-) in the cytosol. guanylate kinase (GMP:ATP) (EC 2.7.4.8), encoded by ALAOHMFO_02990.
- ATP(4-) + 2'-deoxyadenosine 5'-monophosphate(2-) ⇌ ADP(3-) + dADP(3-) in the cytosol. deoxyadenylate kinase (EC 2.7.4.11, 2.7.4.13, 2.7.4.3), encoded by ALAOHMFO_04433.
- GDP(3-) + H2O → guanosine 5'-monophosphate(2-) + hydron + phosphate in the cytosol. nucleoside-diphosphatase (GDP) (EC 3.6.1.42, 3.6.1.5, 3.6.1.6), encoded by ALAOHMFO_00719 or ALAOHMFO_02959.
- guanosine 5'-monophosphate(2-) + H2O → guanosine + phosphate in the cytosol. 5'-nucleotidase (GMP) (EC 3.1.3.5), encoded by ALAOHMFO_01880 or ALAOHMFO_02720 or ALAOHMFO_03864 or ALAOHMFO_04687.
- guanosine + phosphate ⇌ guanine + alpha-D-ribose 1-phosphate(2-) in the cytosol. purine-nucleoside phosphorylase (Guanosine) (EC 2.4.2.1, 2.4.2.15), encoded by ALAOHMFO_03926.
- guanine + 5-O-phosphonato-alpha-D-ribofuranosyl diphosphate(5-) → guanosine 5'-monophosphate(2-) + diphosphate(3-) in the cytosol. guanine phosphoribosyltransferase (EC 2.4.2.22, 2.4.2.7, 2.4.2.8), encoded by ALAOHMFO_04068 or ALAOHMFO_04206.
- ATP(4-) + hydron + nicotinate D-ribonucleotide(2-) ⇌ deamido-NAD(2-) + diphosphate(3-) in the cytosol. nicotinate-nucleotide adenylyltransferase (EC 2.7.7.1, 2.7.7.18), encoded by ALAOHMFO_04655.
- 2'-deoxyguanosine + phosphate ⇌ 2-deoxy-alpha-D-ribose 1-phosphate(2-) + guanine in the cytosol. purine-nucleoside phosphorylase (Deoxyguanosine) (EC 2.4.2.1, 2.4.2.4), encoded by ALAOHMFO_03926.
- phosphate + thymidine ⇌ 2-deoxy-alpha-D-ribose 1-phosphate(2-) + thymine in the cytosol. thymidine phosphorylase (EC 2.4.2.2, 2.4.2.4), encoded by ALAOHMFO_03924.
- 2'-deoxyinosine + phosphate ⇌ 2-deoxy-alpha-D-ribose 1-phosphate(2-) + hypoxanthine in the cytosol. purine-nucleoside phosphorylase (Deoxyinosine) (EC 2.4.2.1, 2.4.2.4), encoded by ALAOHMFO_03926.
- hypoxanthine + 5-O-phosphonato-alpha-D-ribofuranosyl diphosphate(5-) → IMP(2-) + diphosphate(3-) in the cytosol. hypoxanthine phosphoribosyltransferase (Hypoxanthine) (EC 2.4.2.8), encoded by ALAOHMFO_04206 or ALAOHMFO_04068.
- H2O + IMP(2-) → inosine + phosphate in the cytosol. 5'-nucleotidase (IMP) (EC 3.1.3.5, 3.1.3.99), encoded by ALAOHMFO_01880 or ALAOHMFO_02720.
- inosine + phosphate ⇌ hypoxanthine + alpha-D-ribose 1-phosphate(2-) in the cytosol. purine-nucleoside phosphorylase (Inosine) (EC 2.4.2.1, 2.4.2.15), encoded by ALAOHMFO_03926.
- H2O + hypoxanthine + NAD(1-) → hydron + NADH(2-) + 7H-xanthine in the cytosol. hypoxanthine dehydrogenase (EC 1.17.1.4), encoded by ALAOHMFO_02015 and ALAOHMFO_02016 and ALAOHMFO_02017.
- adenosine + H2O + hydron → inosine + ammonium in the cytosol. Adenosine deaminase (EC 3.5.4.4), encoded by ALAOHMFO_00181.
- ATP(4-) + inosine → ADP(3-) + hydron + IMP(2-) in the cytosol. insosine kinase (EC 2.7.1.73), encoded by ALAOHMFO_04436.
- 2'-deoxyadenosine + H2O + hydron → 2'-deoxyinosine + ammonium in the cytosol. Deoxyadenosine deaminase (EC 3.5.4.4), encoded by ALAOHMFO_00181.
- adenine + H2O + hydron → hypoxanthine + ammonium in the cytosol. adenine deaminase (EC 3.5.4.2), encoded by ALAOHMFO_03009.
- cytidine + H2O + hydron → ammonium + uridine in the cytosol. cytidine deaminase (EC 3.5.4.5), encoded by ALAOHMFO_01134.
- phosphate + uridine ⇌ alpha-D-ribose 1-phosphate(2-) + uracil in the cytosol. pyrimidine-nucleoside phosphorylase (uracil) (EC 2.4.2.2, 2.4.2.3), encoded by ALAOHMFO_03191.
- adenosine + phosphate ⇌ adenine + alpha-D-ribose 1-phosphate(2-) in the cytosol. purine-nucleoside phosphorylase (Adenosine) (EC 2.4.2.1), encoded by ALAOHMFO_03926.
- adenine + 5-O-phosphonato-alpha-D-ribofuranosyl diphosphate(5-) → adenosine 5'-monophosphate(2-) + diphosphate(3-) in the cytosol. adenine phosphoribosyltransferase (EC 2.4.2.7, 2.4.2.8), encoded by ALAOHMFO_04428.
- adenosine 5'-monophosphate(2-) + H2O → adenosine + phosphate in the cytosol. 5'-nucleotidase (AMP) (EC 3.1.3.5), encoded by ALAOHMFO_01880 or ALAOHMFO_03864 or ALAOHMFO_02720 or ALAOHMFO_04687.
- adenosine + ATP(4-) → ADP(3-) + adenosine 5'-monophosphate(2-) + hydron in the cytosol. adenosine kinase (EC 2.7.1.20, 2.7.1.74), encoded by ALAOHMFO_04433.
- adenosine 5'-monophosphate(2-) + H2O → adenine + D-ribofuranose 5-phosphate(2-) in the cytosol. AMP nucleosidase (EC 3.2.2.4), encoded by ALAOHMFO_05237.
- 2'-deoxycytidine + H2O + hydron → 2'-deoxyuridine + ammonium in the cytosol. deoxycytidine deaminase (EC 3.5.4.5), encoded by ALAOHMFO_01134.
- ATP(4-) + 2'-deoxyuridine → ADP(3-) + dUMP(2-) + hydron in the cytosol. deoxyuridine kinase (ATP:Deoxyuridine) (EC 2.7.1.145, 2.7.1.21), encoded by ALAOHMFO_00634.
- dUMP(2-) + (6R)-5,10-methylenetetrahydrofolate(2-) → dihydrofolate(2-) + dTMP(2-) in the cytosol. thymidylate synthase (EC 2.1.1.45), encoded by ALAOHMFO_01962.
- dTMP(2-) + H2O → phosphate + thymidine in the cytosol. 5'-nucleotidase (dTMP) (EC 3.1.3.35, 3.1.3.5, 3.1.3.89), encoded by ALAOHMFO_01880 or ALAOHMFO_03859 or ALAOHMFO_01275 or ALAOHMFO_03864.
- ATP(4-) + thymidine → ADP(3-) + dTMP(2-) + hydron in the cytosol. thymidine kinase (ATP:thymidine) (EC 2.7.1.145, 2.7.1.21), encoded by ALAOHMFO_00634.
- dCTP(4-) + H2O + hydron → dUTP(4-) + ammonium in the cytosol. dCTP deaminase (EC 3.5.4.13), encoded by ALAOHMFO_05154.
- dUTP(4-) + H2O → dUMP(2-) + hydron + diphosphate(3-) in the cytosol. dUTP diphosphatase (EC 3.6.1.-, 3.6.1.23, 3.6.1.9), encoded by ALAOHMFO_02982 or ALAOHMFO_01239.
- dUMP(2-) + H2O → 2'-deoxyuridine + phosphate in the cytosol. 5'-nucleotidase (dUMP) (EC 3.1.3.5, 3.1.3.89), encoded by ALAOHMFO_01880 or ALAOHMFO_03859 or ALAOHMFO_01275 or ALAOHMFO_03864.
- cytosine + H2O + hydron → ammonium + uracil in the cytosol. Cytosine deaminase (EC 3.5.4.1), encoded by ALAOHMFO_04303.
- 5-O-phosphonato-alpha-D-ribofuranosyl diphosphate(5-) + uracil → diphosphate(3-) + uridine 5'-monophosphate(2-) in the cytosol. uracil phosphoribosyltransferase (EC 2.4.2.9), encoded by ALAOHMFO_01591.
- H2O + uridine 5'-monophosphate(2-) → phosphate + uridine in the cytosol. 5'-nucleotidase (UMP) (EC 3.1.3.5), encoded by ALAOHMFO_01880 or ALAOHMFO_03859 or ALAOHMFO_04687.
- GTP(4-) + uridine → GDP(3-) + hydron + uridine 5'-monophosphate(2-) in the cytosol. uridine kinase (GTP:Uridine) (EC 2.7.1.48), encoded by ALAOHMFO_05153.
- GDP(3-) + hydron + phosphonatoenolpyruvate → GTP(4-) + pyruvate in the cytosol. Pyruvate Kinase (Anaerobic, GTP forming) (EC 2.7.1.40), encoded by ALAOHMFO_05488.
- GTP(4-) + H2O → guanosine + triphosphate(4-) in the cytosol. Nucleoside triphosphate tripolyhydrolase, encoded by ALAOHMFO_04103.
- ATP(4-) + guanosine → ADP(3-) + guanosine 5'-monophosphate(2-) + hydron in the cytosol. guanosine kinase (EC 2.7.1.73), encoded by ALAOHMFO_04436.
- 5,6-dihydrouracil + NAD(1-) ⇌ hydron + NADH(2-) + uracil in the cytosol. dihydrouracil dehydrogenase (NAD) (EC 1.3.1.1), encoded by ALAOHMFO_01138 and ALAOHMFO_01137.
- (Z)-3-aminoacrylate + H2O + hydron → 3-oxopropanoate + ammonium in the cytosol. 3-aminoacrylate hydrolase (EC 3.5.1.-), encoded by ALAOHMFO_00919.
- hydron + 3-oxopropanoate + NADPH(4-) → 3-hydroxypropionate + NADP(3-) in the cytosol. malonic semialdehyde reductase (EC 1.1.1.-, 1.1.1.298), encoded by ALAOHMFO_00920 or ALAOHMFO_00233.
- CDP(3-) + hydron + phosphonatoenolpyruvate → CTP(4-) + pyruvate in the cytosol. Pyruvate Kinase (Anaerobic, CTP forming) (EC 2.7.1.40), encoded by ALAOHMFO_05488.
- CTP(4-) + H2O → cytidine 5'-monophosphate(2-) + hydron + diphosphate(3-) in the cytosol. Nucleoside triphosphate pyrophosphorylase (ctp) (EC 3.6.1.65, 3.6.1.8, 3.6.1.9), encoded by ALAOHMFO_00037 or ALAOHMFO_01917.
- cytidine 5'-monophosphate(2-) + H2O → cytidine + phosphate in the cytosol. 5'-nucleotidase (CMP) (EC 3.1.3.5, 3.1.3.91), encoded by ALAOHMFO_01880 or ALAOHMFO_04687.
- ATP(4-) + cytidine → ADP(3-) + cytidine 5'-monophosphate(2-) + hydron in the cytosol. cytidine kinase (ATP) (EC 2.7.1.213, 2.7.1.48), encoded by ALAOHMFO_05153.
- cytidine 5'-monophosphate(2-) + H2O → cytosine + D-ribofuranose 5-phosphate(2-) in the cytosol. CMP nucleosidase (EC 3.2.2.10), no gene assigned.
- 2 ATP(4-) + hydron → P(1),P(4)-bis(5'-adenosyl) tetraphosphate(4-) + diphosphate(3-) in the cytosol. Ap4A synthetase (EC 2.7.7), encoded by ALAOHMFO_03569.
- P(1),P(4)-bis(5'-adenosyl) tetraphosphate(4-) + H2O → 2 ADP(3-) + 2 hydron in the cytosol. Ap4A hydrolase (EC 3.6.1.41), encoded by ALAOHMFO_03996.
- hydron + phosphonatoenolpyruvate + UDP(3-) → pyruvate + UTP(4-) in the cytosol. Pyruvate Kinase (Anaerobic, UTP forming) (EC 2.7.1.40), encoded by ALAOHMFO_05488.
- H2O + UTP(4-) → hydron + diphosphate(3-) + uridine 5'-monophosphate(2-) in the cytosol. Nucleoside triphosphate pyrophosphorylase (utp) (EC 3.6.1.8, 3.6.1.9), encoded by ALAOHMFO_01917 or ALAOHMFO_02577.
- dTDP(3-) + hydron + phosphonatoenolpyruvate → dTTP(4-) + pyruvate in the cytosol. Pyruvate Kinase (Anaerobic, dTTP forming), encoded by ALAOHMFO_05488.
- dTTP(4-) + H2O → dTMP(2-) + hydron + diphosphate(3-) in the cytosol. Nucleoside triphosphate pyrophosphorylase (dttp) (EC 3.6.1.19, 3.6.1.9), encoded by ALAOHMFO_01917 or ALAOHMFO_01239 or ALAOHMFO_02577.
- hydron + NADH(2-) + dioxygen + uracil → NAD(1-) + ureidoperacrylic acid in the cytosol. pyrimidine oxygenase, encoded by ALAOHMFO_00921 and ALAOHMFO_00916.
- H2O + NAD(1-) + 7H-xanthine → hydron + NADH(2-) + 7H-purine-2,6,8-triol in the cytosol. xanthine dehydrogenase (EC 1.17.1.4), encoded by ALAOHMFO_02015 and ALAOHMFO_02016 and ALAOHMFO_02017.
- dATP(4-) + H2O + hydron → dITP(4-) + ammonium in the cytosol. dATP amine hydrolysis (spontaneous), spontaneous (no gene).
- dITP(4-) + H2O → 2'-deoxyinosine 5'-phosphate(2-) + hydron + diphosphate(3-) in the cytosol. Nucleoside triphosphate pyrophosphorylase (ditp) (EC 3.6.1.-, 3.6.1.66), encoded by ALAOHMFO_02112.
- 2'-deoxyinosine 5'-phosphate(2-) + H2O → 2'-deoxyinosine + phosphate in the cytosol. 5'-nucleotidase (dIMP), encoded by ALAOHMFO_01880 or ALAOHMFO_01275 or ALAOHMFO_02720 or ALAOHMFO_03864.
- ATP(4-) + H2O + hydron → ITP(4-) + ammonium in the cytosol. ATP amine hydrolysis (spontaneous) (EC 3.5.4.17, 3.5.4.18), spontaneous (no gene).
- H2O + ITP(4-) → hydron + IDP(3-) + phosphate in the cytosol. nucleoside-triphosphatase (ITP) (EC 3.6.1, 3.6.1.5), encoded by ALAOHMFO_03656 or ALAOHMFO_03936.
- GTP(4-) + H2O + hydron → ammonium + XTP(4-) in the cytosol. GTP amine hydrolysis (spontaneous), spontaneous (no gene).
- H2O + XTP(4-) → hydron + phosphate + XDP(3-) in the cytosol. nucleoside-triphosphatase (XTP) (EC 3.6.1), encoded by ALAOHMFO_03936.
- carbamate + 2 hydron → CO2 + ammonium in the cytosol. carbamate deaminase (EC 3.5.1.110, 4.2.1.104), spontaneous (no gene).
- dITP(4-) + H2O → 2'-deoxyinosine 5'-diphosphate(3-) + hydron + phosphate in the cytosol. nucleoside-triphosphatase (dITP), encoded by ALAOHMFO_03936.
- NADH(2-) + (Z)-3-aminoperacrylic acid → (Z)-3-aminoacrylate + H2O + NAD(1-) in the cytosol. peroxyaminoacrylate reductase, encoded by ALAOHMFO_00918.
- H2O + ureidoperacrylic acid → carbamate + hydron + (Z)-3-aminoperacrylic acid in the cytosol. peroxyureidoacrylate hydrolase (EC 3.5.1.110), encoded by ALAOHMFO_00917.
- CTP(4-) + H2O → CDP(3-) + hydron + phosphate in the cytosol. nucleoside-triphosphatase (CTP) (EC 3.6.1.15, 3.6.1.5), encoded by ALAOHMFO_03656.
- CDP(3-) + H2O → cytidine 5'-monophosphate(2-) + hydron + phosphate in the cytosol. nucleoside-diphosphatase (CDP) (EC 3.6.1.5, 3.6.1.6), encoded by ALAOHMFO_02959.
- GTP(4-) + H2O → GDP(3-) + hydron + phosphate in the cytosol. nucleoside-triphosphatase (GTP) (EC 3.6.1.15, 3.6.1.5, 3.6.5.1), encoded by ALAOHMFO_03656 or ALAOHMFO_03825 or ALAOHMFO_01858 or ALAOHMFO_02065 or ALAOHMFO_01165 or ALAOHMFO_02929 or ALAOHMFO_03668.
- 2 GTP(4-) → c-di-GMP(2-) + 2 diphosphate(3-) in the cytosol. diguanylate cyclase, encoded by ALAOHMFO_00472 or ALAOHMFO_05551 or ALAOHMFO_00237 or ALAOHMFO_00903 or ALAOHMFO_00294 or (ALAOHMFO_05151 and ALAOHMFO_05152 and ALAOHMFO_04343 and ALAOHMFO_05327).
- phosphate + xanthosine ⇌ alpha-D-ribose 1-phosphate(2-) + 7H-xanthine in the cytosol. purine-nucleoside phosphorylase (Xanthosine) (EC 2.4.2.-, 2.4.2.1), encoded by GAP.
- 5-O-phosphonato-alpha-D-ribofuranosyl diphosphate(5-) + 7H-xanthine → diphosphate(3-) + 5'-xanthylate(2-) in the cytosol. xanthine phosphoribosyltransferase (EC 2.4.2.22, 2.4.2.8), encoded by ALAOHMFO_04206.
- H2O + 5'-xanthylate(2-) → phosphate + xanthosine in the cytosol. 5'-nucleotidase (XMP) (EC 3.1.3.5), encoded by ALAOHMFO_01880.
- H2O + xanthosine → D-ribofuranose + 7H-xanthine in the cytosol. Xanthosine hydrolase (EC 3.2.2.1), encoded by ALAOHMFO_03974.
- H2O + inosine → hypoxanthine + D-ribofuranose in the cytosol. Inosine hydrolase (EC 3.2.2.1, 3.2.2.2, 3.2.2.8), encoded by ALAOHMFO_03974.
- dCTP(4-) + H2O → 2'-deoxycytosine 5'-monophosphate(2-) + hydron + diphosphate(3-) in the cytosol. Nucleoside triphosphate pyrophosphorylase (dctp) (EC 3.6.1.12, 3.6.1.65, 3.6.1.9), encoded by ALAOHMFO_01239 or ALAOHMFO_01917 or ALAOHMFO_00037.
- 2'-deoxycytosine 5'-monophosphate(2-) + H2O → 2'-deoxycytidine + phosphate in the cytosol. 5'-nucleotidase (dCMP) (EC 3.1.3.5, 3.1.3.89), encoded by ALAOHMFO_01880 or ALAOHMFO_01275 or ALAOHMFO_03864.
- H2O + UDP(3-) → hydron + phosphate + uridine 5'-monophosphate(2-) in the cytosol. nucleoside-diphosphatase (UDP) (EC 3.1.3.2, 3.6.1.5, 3.6.1.6), encoded by ALAOHMFO_02959.
- dATP(4-) + H2O → 2'-deoxyadenosine 5'-monophosphate(2-) + hydron + diphosphate(3-) in the cytosol. Nucleoside triphosphate pyrophosphorylase (datp) (EC 3.6.1.19, 3.6.1.9), encoded by ALAOHMFO_05462 or ALAOHMFO_01917.
- 2'-deoxyadenosine 5'-monophosphate(2-) + H2O → 2'-deoxyadenosine + phosphate in the cytosol. 5'-nucleotidase (dAMP) (EC 3.1.3.5, 3.1.3.89), encoded by ALAOHMFO_01880 or ALAOHMFO_01275 or ALAOHMFO_03864.
- dGTP(4-) + H2O → 2'-deoxyguanosine 5'-monophosphate(2-) + hydron + diphosphate(3-) in the cytosol. Nucleoside triphosphate pyrophosphorylase (dgtp) (EC 3.6.1.-, 3.6.1.19, 3.6.1.9), encoded by ALAOHMFO_04043 or ALAOHMFO_01917.
- 2'-deoxyguanosine 5'-monophosphate(2-) + H2O → 2'-deoxyguanosine + phosphate in the cytosol. 5'-nucleotidase (dGMP) (EC 3.1.3.5, 3.1.3.89), encoded by ALAOHMFO_01880 or ALAOHMFO_01275 or ALAOHMFO_02720 or ALAOHMFO_03864.
- dGTP(4-) + H2O → 2'-deoxyguanosine + triphosphate(4-) in the cytosol. Nucleoside triphosphate tripolyhydrolase (EC 3.1.5.1), encoded by ALAOHMFO_04103.
- ATP(4-) + H2O → adenosine 5'-monophosphate(2-) + hydron + diphosphate(3-) in the cytosol. Nucleoside triphosphate pyrophosphorylase (atp) (EC 3.6.1.8, 3.6.1.9), encoded by ALAOHMFO_01917 or ALAOHMFO_04923.
- ATP(4-) → 3',5'-cyclic AMP(1-) + diphosphate(3-) in the cytosol. adenylate cyclase (EC 4.6.1.1), encoded by ALAOHMFO_03156.
- 3',5'-cyclic AMP(1-) + H2O → adenosine 5'-monophosphate(2-) + hydron in the cytosol. 3',5'-cyclic-nucleotide phosphodiesterase (EC 3.1.4.17, 3.1.4.53), encoded by ALAOHMFO_00295 or ALAOHMFO_02275.
- P(1),P(4)-bis(5'-guanosyl) tetraphosphate(4-) + H2O → 2 GDP(3-) + 2 hydron in the cytosol. Gp4G hydrolase, encoded by ALAOHMFO_03996.
- GTP(4-) + H2O → GDP(3-) + hydron + phosphate in the periplasm. nucleoside-triphosphatase (GTP) (periplasm) (EC 3.6.1.15, 3.6.1.5, 3.6.5.1), encoded by ALAOHMFO_00947.
- 2'-deoxyguanosine 5'-monophosphate(2-) + H2O → 2'-deoxyguanosine + phosphate in the periplasm. 5'-nucleotidase (dGMP) (EC 3.1.3.5, 3.1.3.89), encoded by ALAOHMFO_03495 or ALAOHMFO_04439.
- 2',3'-cyclic UMP(1-) + H2O → 3'-UMP(2-) + hydron in the periplasm. 2',3'-cyclic-nucleotide phosphodiesterase (UMP) (periplasm) (EC 3.1.4.16), encoded by ALAOHMFO_03716.
- 3'-UMP(2-) + H2O → phosphate + uridine in the periplasm. 3'-nucleotidase (UMP) (periplasm) (EC 3.1.3.6), encoded by ALAOHMFO_03716 or ALAOHMFO_04341.
- 2',3'-cyclic CMP(1-) + H2O → 3'-CMP(2-) + hydron in the periplasm. 2',3'-cyclic-nucleotide phosphodiesterase (CMP) (periplasm) (EC 3.1.4.16), encoded by ALAOHMFO_03716.
- 3'-CMP(2-) + H2O → cytidine + phosphate in the periplasm. 3'-nucleotidase (CMP) (periplasm) (EC 3.1.3.6), encoded by ALAOHMFO_03716 or ALAOHMFO_04341 or ALAOHMFO_04341.
- 2',3'-cyclic GMP(1-) + H2O → guanosine 3'-monophosphate(2-) + hydron in the periplasm. 2',3'-cyclic-nucleotide phosphodiesterase (GMP) (periplasm) (EC 3.1.4.16), encoded by ALAOHMFO_03716.
- guanosine 3'-monophosphate(2-) + H2O → guanosine + phosphate in the periplasm. 3'-nucleotidase (GMP) (periplasm) (EC 3.1.3.6), encoded by ALAOHMFO_03716 or ALAOHMFO_04341.
- H2O + 5'-xanthylate(2-) → phosphate + xanthosine in the periplasm. 5'-nucleotidase (XMP) (EC 3.1.3.5), encoded by ALAOHMFO_03495 or ALAOHMFO_04439.
- dUMP(2-) + H2O → 2'-deoxyuridine + phosphate in the periplasm. 5'-nucleotidase (dUMP) (EC 3.1.3.5, 3.1.3.89), encoded by ALAOHMFO_04439 or ALAOHMFO_03495.
- H2O + uridine 5'-monophosphate(2-) → phosphate + uridine in the periplasm. 5'-nucleotidase (UMP) (EC 3.1.3.5), encoded by ALAOHMFO_03495 or ALAOHMFO_04439 or ALAOHMFO_04341.
- 2'-deoxycytosine 5'-monophosphate(2-) + H2O → 2'-deoxycytidine + phosphate in the periplasm. 5'-nucleotidase (dCMP) (EC 3.1.3.5, 3.1.3.89), encoded by ALAOHMFO_04439 or ALAOHMFO_03495.
- cytidine 5'-monophosphate(2-) + H2O → cytidine + phosphate in the periplasm. 5'-nucleotidase (CMP) (EC 3.1.3.5, 3.1.3.91), encoded by ALAOHMFO_04439 or ALAOHMFO_03495 or ALAOHMFO_04341.
- dTMP(2-) + H2O → phosphate + thymidine in the periplasm. 5'-nucleotidase (dTMP) (EC 3.1.3.35, 3.1.3.5, 3.1.3.89), encoded by ALAOHMFO_03495 or ALAOHMFO_04439.
- 2'-deoxyadenosine 5'-monophosphate(2-) + H2O → 2'-deoxyadenosine + phosphate in the periplasm. 5'-nucleotidase (dAMP) (EC 3.1.3.5, 3.1.3.89), encoded by ALAOHMFO_04439 or ALAOHMFO_03495.
- adenosine 5'-monophosphate(2-) + H2O → adenosine + phosphate in the periplasm. 5'-nucleotidase (AMP) (EC 3.1.3.5), encoded by ALAOHMFO_04439 or ALAOHMFO_03495 or ALAOHMFO_04341.
- guanosine 5'-monophosphate(2-) + H2O → guanosine + phosphate in the periplasm. 5'-nucleotidase (GMP) (EC 3.1.3.5), encoded by ALAOHMFO_04439 or ALAOHMFO_03495 or ALAOHMFO_04341.
- 2'-deoxyinosine 5'-phosphate(2-) + H2O → 2'-deoxyinosine + phosphate in the periplasm. 5'-nucleotidase (dIMP) (periplasm), encoded by ALAOHMFO_04439 or ALAOHMFO_03495.
- 2',3'-cyclic AMP(1-) + H2O → 3'-AMP(2-) + hydron in the periplasm. 2',3'-cyclic-nucleotide phosphodiesterase (AMP) (periplasm) (EC 3.1.4.16), encoded by ALAOHMFO_03716.
- 3'-AMP(2-) + H2O → adenosine + phosphate in the periplasm. 3'-nucleotidase (AMP) (periplasm) (EC 3.1.3.6), encoded by ALAOHMFO_03716 or ALAOHMFO_04341.
- H2O + IMP(2-) → inosine + phosphate in the periplasm. 5'-nucleotidase (IMP) (EC 3.1.3.5, 3.1.3.99), encoded by ALAOHMFO_04439 or ALAOHMFO_03495.
- 3',5'-cyclic GMP(1-) + H2O → guanosine 5'-monophosphate(2-) + hydron in the cytosol. 3',5'-cyclic-nucleotide phosphodiesterase (EC 3.1.4.17, 3.1.4.35), encoded by ALAOHMFO_00295.
- pGpG(3-) + H2O → 2 guanosine 5'-monophosphate(2-) + hydron in the cytosol. linear diguanylate phosphodiesterase, encoded by ALAOHMFO_00529.

Subsystem: Nucleotide Salvage Pathway